A KEGG organism pathway
Organism: Geobacter metallireducens (Prokaryotes > Bacteria > Thermodesulfobacteriota > Geobacter) (part 1 of 7)
The steps and any description are KEGG's general ones. This genome's genes are matched to them by orthology.

## Reaction sequence 1
1. Acetyl-[acyl-carrier protein] + Malonyl-[acyl-carrier protein] <=> Acetoacetyl-[acp]. Acetyl-[acyl-carrier protein] + Malonyl-[acyl-carrier protein] <=> Acetoacetyl-[acp] + CO2 + Acyl-carrier protein (R04355, EC 2.3.1.179, 2.3.1.41). Catalysed by 3-oxoacyl-[acyl-carrier-protein] synthase I: Gmet_0287; 3-oxoacyl-[acyl-carrier-protein] synthase II: fabF-2 (Gmet_1603), fabF-1 (Gmet_1695), Gmet_1696.
2. Acetoacetyl-[acp] <=> (3R)-3-Hydroxybutanoyl-[acyl-carrier protein]. (3R)-3-Hydroxybutanoyl-[acyl-carrier protein] + NADP+ <=> Acetoacetyl-[acp] + NADPH + H+ (R04533, EC 1.1.1.100). Catalysed by 3-oxoacyl-[acyl-carrier protein] reductase: fabG-2 (Gmet_1601), fabG-1 (Gmet_1694), Gmet_2059.
3. (3R)-3-Hydroxybutanoyl-[acyl-carrier protein] <=> But-2-enoyl-[acyl-carrier protein]. (3R)-3-Hydroxybutanoyl-[acyl-carrier protein] <=> But-2-enoyl-[acyl-carrier protein] + H2O (R04428, EC 4.2.1.59). Catalysed by 3-hydroxyacyl-[acyl-carrier-protein] dehydratase: fabZ-1 (Gmet_1697), fabZ-2 (Gmet_2354).
4. But-2-enoyl-[acyl-carrier protein] <=> Butyryl-[acp]. Butyryl-[acp] + NAD+ <=> But-2-enoyl-[acyl-carrier protein] + NADH + H+ (R04429, EC 1.3.1.9). Catalysed by enoyl-[acyl-carrier protein] reductase I: fabI (Gmet_2558). Alternatively: Butyryl-[acp] + NADP+ <=> But-2-enoyl-[acyl-carrier protein] + NADPH + H+ (R04430, EC 1.3.1.10). Catalysed by enoyl-[acyl-carrier protein] reductase I: fabI.
5. Butyryl-[acp] + Malonyl-[acyl-carrier protein] <=> 3-Oxohexanoyl-[acp]. Butyryl-[acp] + Malonyl-[acyl-carrier protein] <=> 3-Oxohexanoyl-[acp] + CO2 + Acyl-carrier protein (R04952, EC 2.3.1.179, 2.3.1.41). Catalysed by 3-oxoacyl-[acyl-carrier-protein] synthase I: Gmet_0287; 3-oxoacyl-[acyl-carrier-protein] synthase II: fabF-2, fabF-1, Gmet_1696.
6. 3-Oxohexanoyl-[acp] <=> (3R)-3-Hydroxyhexanoyl-[acyl-carrier protein]. (3R)-3-Hydroxyhexanoyl-[acyl-carrier protein] + NADP+ <=> 3-Oxohexanoyl-[acp] + NADPH + H+ (R04953, EC 1.1.1.100). Catalysed by 3-oxoacyl-[acyl-carrier protein] reductase: fabG-2, fabG-1, Gmet_2059.
7. (3R)-3-Hydroxyhexanoyl-[acyl-carrier protein] <=> trans-Hex-2-enoyl-[acp]. (3R)-3-Hydroxyhexanoyl-[acyl-carrier protein] <=> trans-Hex-2-enoyl-[acp] + H2O (R04954, EC 4.2.1.59). Catalysed by 3-hydroxyacyl-[acyl-carrier-protein] dehydratase: fabZ-1, fabZ-2.
8. trans-Hex-2-enoyl-[acp] <=> Hexanoyl-[acp]. Hexanoyl-[acp] + NAD+ <=> trans-Hex-2-enoyl-[acp] + NADH + H+ (R04955, EC 1.3.1.9). Catalysed by enoyl-[acyl-carrier protein] reductase I: fabI. Alternatively: Hexanoyl-[acp] + NADP+ <=> trans-Hex-2-enoyl-[acp] + NADPH + H+ (R04956, EC 1.3.1.10). Catalysed by enoyl-[acyl-carrier protein] reductase I: fabI.
9. Hexanoyl-[acp] + Malonyl-[acyl-carrier protein] <=> 3-Oxooctanoyl-[acp]. Hexanoyl-[acp] + Malonyl-[acyl-carrier protein] <=> 3-Oxooctanoyl-[acp] + CO2 + Acyl-carrier protein (R04957, EC 2.3.1.179, 2.3.1.41). Catalysed by 3-oxoacyl-[acyl-carrier-protein] synthase I: Gmet_0287; 3-oxoacyl-[acyl-carrier-protein] synthase II: fabF-2, fabF-1, Gmet_1696.
10. 3-Oxooctanoyl-[acp] <=> (3R)-3-Hydroxyoctanoyl-[acyl-carrier protein]. (3R)-3-Hydroxyoctanoyl-[acyl-carrier protein] + NADP+ <=> 3-Oxooctanoyl-[acp] + NADPH + H+ (R04536, EC 1.1.1.100). Catalysed by 3-oxoacyl-[acyl-carrier protein] reductase: fabG-2, fabG-1, Gmet_2059.
11. (3R)-3-Hydroxyoctanoyl-[acyl-carrier protein] <=> trans-Oct-2-enoyl-[acp]. (3R)-3-Hydroxyoctanoyl-[acyl-carrier protein] <=> trans-Oct-2-enoyl-[acp] + H2O (R04537, EC 4.2.1.59). Catalysed by 3-hydroxyacyl-[acyl-carrier-protein] dehydratase: fabZ-1, fabZ-2.
12. trans-Oct-2-enoyl-[acp] <=> Octanoyl-[acp]. Octanoyl-[acp] + NAD+ <=> trans-Oct-2-enoyl-[acp] + NADH + H+ (R04958, EC 1.3.1.9). Catalysed by enoyl-[acyl-carrier protein] reductase I: fabI. Alternatively: Octanoyl-[acp] + NADP+ <=> trans-Oct-2-enoyl-[acp] + NADPH + H+ (R04959, EC 1.3.1.10). Catalysed by enoyl-[acyl-carrier protein] reductase I: fabI.
13. Octanoyl-[acp] + Malonyl-[acyl-carrier protein] <=> 3-Oxodecanoyl-[acp]. Octanoyl-[acp] + Malonyl-[acyl-carrier protein] <=> 3-Oxodecanoyl-[acp] + CO2 + Acyl-carrier protein (R04960, EC 2.3.1.179, 2.3.1.41). Catalysed by 3-oxoacyl-[acyl-carrier-protein] synthase I: Gmet_0287; 3-oxoacyl-[acyl-carrier-protein] synthase II: fabF-2, fabF-1, Gmet_1696.
14. 3-Oxodecanoyl-[acp] <=> (3R)-3-Hydroxydecanoyl-[acyl-carrier protein]. (3R)-3-Hydroxydecanoyl-[acyl-carrier protein] + NADP+ <=> 3-Oxodecanoyl-[acp] + NADPH (R04534, EC 1.1.1.100). Catalysed by 3-oxoacyl-[acyl-carrier protein] reductase: fabG-2, fabG-1, Gmet_2059.
15. (3R)-3-Hydroxydecanoyl-[acyl-carrier protein] <=> trans-Dec-2-enoyl-[acp]. (3R)-3-Hydroxydecanoyl-[acyl-carrier protein] <=> trans-Dec-2-enoyl-[acp] + H2O (R04535, EC 4.2.1.59). Catalysed by 3-hydroxyacyl-[acyl-carrier-protein] dehydratase: fabZ-1, fabZ-2.
16. trans-Dec-2-enoyl-[acp] <=> Decanoyl-[acp]. Decanoyl-[acp] + NAD+ <=> trans-Dec-2-enoyl-[acp] + NADH + H+ (R04961, EC 1.3.1.9). Catalysed by enoyl-[acyl-carrier protein] reductase I: fabI. Alternatively: Decanoyl-[acp] + NADP+ <=> trans-Dec-2-enoyl-[acp] + NADPH + H+ (R04962, EC 1.3.1.10). Catalysed by enoyl-[acyl-carrier protein] reductase I: fabI.
17. Decanoyl-[acp] + Malonyl-[acyl-carrier protein] <=> 3-Oxododecanoyl-[acp]. Decanoyl-[acp] + Malonyl-[acyl-carrier protein] <=> 3-Oxododecanoyl-[acp] + CO2 + Acyl-carrier protein (R04963, EC 2.3.1.179, 2.3.1.41). Catalysed by 3-oxoacyl-[acyl-carrier-protein] synthase I: Gmet_0287; 3-oxoacyl-[acyl-carrier-protein] synthase II: fabF-2, fabF-1, Gmet_1696.
18. 3-Oxododecanoyl-[acp] <=> (3R)-3-Hydroxydodecanoyl-[acyl-carrier protein]. (3R)-3-Hydroxydodecanoyl-[acyl-carrier protein] + NADP+ <=> 3-Oxododecanoyl-[acp] + NADPH + H+ (R04964, EC 1.1.1.100). Catalysed by 3-oxoacyl-[acyl-carrier protein] reductase: fabG-2, fabG-1, Gmet_2059.
19. (3R)-3-Hydroxydodecanoyl-[acyl-carrier protein] <=> trans-Dodec-2-enoyl-[acp]. (3R)-3-Hydroxydodecanoyl-[acyl-carrier protein] <=> trans-Dodec-2-enoyl-[acp] + H2O (R04965, EC 4.2.1.59). Catalysed by 3-hydroxyacyl-[acyl-carrier-protein] dehydratase: fabZ-1, fabZ-2.
20. trans-Dodec-2-enoyl-[acp] <=> Dodecanoyl-[acyl-carrier protein]. Dodecanoyl-[acyl-carrier protein] + NAD+ <=> trans-Dodec-2-enoyl-[acp] + NADH + H+ (R04724, EC 1.3.1.9). Catalysed by enoyl-[acyl-carrier protein] reductase I: fabI. Alternatively: Dodecanoyl-[acyl-carrier protein] + NADP+ <=> trans-Dodec-2-enoyl-[acp] + NADPH + H+ (R04725, EC 1.3.1.10). Catalysed by enoyl-[acyl-carrier protein] reductase I: fabI.
21. Dodecanoyl-[acyl-carrier protein] + Malonyl-[acyl-carrier protein] <=> 3-Oxotetradecanoyl-[acp]. Dodecanoyl-[acyl-carrier protein] + Malonyl-[acyl-carrier protein] <=> 3-Oxotetradecanoyl-[acp] + CO2 + Acyl-carrier protein (R04726, EC 2.3.1.179, 2.3.1.41). Catalysed by 3-oxoacyl-[acyl-carrier-protein] synthase I: Gmet_0287; 3-oxoacyl-[acyl-carrier-protein] synthase II: fabF-2, fabF-1, Gmet_1696.
22. 3-Oxotetradecanoyl-[acp] <=> (3R)-3-Hydroxytetradecanoyl-[acyl-carrier protein]. (3R)-3-Hydroxytetradecanoyl-[acyl-carrier protein] + NADP+ <=> 3-Oxotetradecanoyl-[acp] + NADPH + H+ (R04566, EC 1.1.1.100). Catalysed by 3-oxoacyl-[acyl-carrier protein] reductase: fabG-2, fabG-1, Gmet_2059.
23. (3R)-3-Hydroxytetradecanoyl-[acyl-carrier protein] <=> trans-Tetradec-2-enoyl-[acp]. (3R)-3-Hydroxytetradecanoyl-[acyl-carrier protein] <=> trans-Tetradec-2-enoyl-[acp] + H2O (R04568, EC 4.2.1.59). Catalysed by 3-hydroxyacyl-[acyl-carrier-protein] dehydratase: fabZ-1, fabZ-2.
24. trans-Tetradec-2-enoyl-[acp] <=> Tetradecanoyl-[acp]. Tetradecanoyl-[acp] + NAD+ <=> trans-Tetradec-2-enoyl-[acp] + NADH + H+ (R04966, EC 1.3.1.9). Catalysed by enoyl-[acyl-carrier protein] reductase I: fabI. Alternatively: Tetradecanoyl-[acp] + NADP+ <=> trans-Tetradec-2-enoyl-[acp] + NADPH + H+ (R04967, EC 1.3.1.10). Catalysed by enoyl-[acyl-carrier protein] reductase I: fabI.
25. Tetradecanoyl-[acp] + Malonyl-[acyl-carrier protein] <=> 3-Oxohexadecanoyl-[acp]. Tetradecanoyl-[acp] + Malonyl-[acyl-carrier protein] <=> 3-Oxohexadecanoyl-[acp] + CO2 + Acyl-carrier protein (R04968, EC 2.3.1.179, 2.3.1.41). Catalysed by 3-oxoacyl-[acyl-carrier-protein] synthase I: Gmet_0287; 3-oxoacyl-[acyl-carrier-protein] synthase II: fabF-2, fabF-1, Gmet_1696.
26. 3-Oxohexadecanoyl-[acp] <=> (3R)-3-Hydroxypalmitoyl-[acyl-carrier protein]. (3R)-3-Hydroxypalmitoyl-[acyl-carrier protein] + NADP+ <=> 3-Oxohexadecanoyl-[acp] + NADPH + H+ (R04543, EC 1.1.1.100). Catalysed by 3-oxoacyl-[acyl-carrier protein] reductase: fabG-2, fabG-1, Gmet_2059.
27. (3R)-3-Hydroxypalmitoyl-[acyl-carrier protein] <=> trans-Hexadec-2-enoyl-[acp]. (3R)-3-Hydroxypalmitoyl-[acyl-carrier protein] <=> trans-Hexadec-2-enoyl-[acp] + H2O (R04544, EC 4.2.1.59). Catalysed by 3-hydroxyacyl-[acyl-carrier-protein] dehydratase: fabZ-1, fabZ-2.
28. trans-Hexadec-2-enoyl-[acp] <=> Hexadecanoyl-[acp]. Hexadecanoyl-[acp] + NAD+ <=> trans-Hexadec-2-enoyl-[acp] + NADH + H+ (R04969, EC 1.3.1.9). Catalysed by enoyl-[acyl-carrier protein] reductase I: fabI. Alternatively: Hexadecanoyl-[acp] + NADP+ <=> trans-Hexadec-2-enoyl-[acp] + NADPH + H+ (R04970, EC 1.3.1.10). Catalysed by enoyl-[acyl-carrier protein] reductase I: fabI.

## Reaction sequence 2
1. Acetyl-CoA + Oxaloacetate <=> Citrate. Citrate + CoA <=> Acetyl-CoA + H2O + Oxaloacetate (R00351, EC 2.3.3.1). Catalysed by citrate synthase: Gmet_1124, gltA (Gmet_2689).
2. Citrate <=> Isocitrate. Citrate <=> cis-Aconitate + H2O (R01325, EC 4.2.1.3). Catalysed by aconitate hydratase: acnA (Gmet_1016), Gmet_2763; aconitate hydratase 2 / 2-methylisocitrate dehydratase: acnB (Gmet_1912). Then: Isocitrate <=> cis-Aconitate + H2O (R01900, EC 4.2.1.3). Catalysed by aconitate hydratase: acnA, Gmet_2763; aconitate hydratase 2 / 2-methylisocitrate dehydratase: acnB. Alternatively: Citrate <=> Isocitrate (R01324, EC 4.2.1.3). Catalysed by aconitate hydratase: acnA, Gmet_2763; aconitate hydratase 2 / 2-methylisocitrate dehydratase: acnB.
3. Isocitrate <=> 2-Oxoglutarate. Isocitrate + NADP+ <=> Oxalosuccinate + NADPH + H+ (R01899, EC 1.1.1.42). Catalysed by isocitrate dehydrogenase: icd (Gmet_1359). Then: Oxalosuccinate <=> 2-Oxoglutarate + CO2 (R00268, EC 1.1.1.42). Catalysed by isocitrate dehydrogenase: icd. Alternatively: Isocitrate + NADP+ <=> 2-Oxoglutarate + CO2 + NADPH + H+ (R00267, EC 1.1.1.42). Catalysed by isocitrate dehydrogenase: icd.
4. 2-Oxoglutarate + Enzyme N6-(lipoyl)lysine => [Dihydrolipoyllysine-residue succinyltransferase] S-succinyldihydrolipoyllysine. 2-Oxoglutarate + Thiamin diphosphate <=> 3-Carboxy-1-hydroxypropyl-ThPP + CO2 (R00621, EC 1.2.4.2). Catalysed by 2-oxoglutarate dehydrogenase E1 component: sucA (Gmet_2769). Then: 3-Carboxy-1-hydroxypropyl-ThPP + Enzyme N6-(lipoyl)lysine <=> [Dihydrolipoyllysine-residue succinyltransferase] S-succinyldihydrolipoyllysine + Thiamin diphosphate (R03316, EC 1.2.4.2). Catalysed by 2-oxoglutarate dehydrogenase E1 component: sucA. Alternatively: 2-Oxoglutarate + Enzyme N6-(lipoyl)lysine <=> [Dihydrolipoyllysine-residue succinyltransferase] S-succinyldihydrolipoyllysine + CO2 (R01700, EC 1.2.4.2). Catalysed by 2-oxoglutarate dehydrogenase E1 component: sucA.
5. [Dihydrolipoyllysine-residue succinyltransferase] S-succinyldihydrolipoyllysine => Succinyl-CoA + Enzyme N6-(dihydrolipoyl)lysine. Succinyl-CoA + Enzyme N6-(dihydrolipoyl)lysine <=> CoA + [Dihydrolipoyllysine-residue succinyltransferase] S-succinyldihydrolipoyllysine (R02570, EC 2.3.1.61). Catalysed by 2-oxoglutarate dehydrogenase E2 component (dihydrolipoamide succinyltransferase): sucB (Gmet_2766).
6. Enzyme N6-(dihydrolipoyl)lysine <=> Enzyme N6-(lipoyl)lysine. Enzyme N6-(dihydrolipoyl)lysine + NAD+ <=> Enzyme N6-(lipoyl)lysine + NADH + H+ (R07618, EC 1.8.1.4). Catalysed by dihydrolipoyl dehydrogenase: lpdA-2 (Gmet_1896), lpdA-1 (Gmet_2764).
  Alternative to steps 4-5: 2-Oxoglutarate <=> Succinyl-CoA. 2 Reduced ferredoxin + Succinyl-CoA + CO2 + 2 H+ <=> 2 Oxidized ferredoxin + 2-Oxoglutarate + CoA (R01197, EC 1.2.7.11, 1.2.7.3). Catalysed by 2-oxoglutarate/2-oxoacid ferredoxin oxidoreductase subunit alpha: vorA (Gmet_1307), korA (Gmet_1362); 2-oxoglutarate/2-oxoacid ferredoxin oxidoreductase subunit beta: vorB (Gmet_1308), korB (Gmet_1363); 2-oxoglutarate ferredoxin oxidoreductase subunit delta: vorD (Gmet_1306), korD (Gmet_1361); 2-oxoglutarate ferredoxin oxidoreductase subunit gamma: vorC (Gmet_1309), korC (Gmet_1364).
7. Succinyl-CoA <=> Succinate. ATP + Succinate + CoA <=> ADP + Orthophosphate + Succinyl-CoA (R00405, EC 6.2.1.5). Catalysed by succinyl-CoA synthetase alpha subunit: sucD-1 (Gmet_0730), sucD-2 (Gmet_2068), sucD-3 (Gmet_2260); succinyl-CoA synthetase beta subunit: sucC-1 (Gmet_0729), sucC-2 (Gmet_2069), sucC-3 (Gmet_2261).
8. Succinate <=> Fumarate. Quinone + Succinate <=> Hydroquinone + Fumarate (R02164, EC 1.3.5.1). Catalysed by succinate dehydrogenase flavoprotein subunit: sdhA (Gmet_0308), frdA (Gmet_2396); succinate dehydrogenase iron-sulfur subunit: sdhB (Gmet_0309), frdB (Gmet_2395); succinate dehydrogenase cytochrome b subunit: sdhE (Gmet_0310), frdC (Gmet_2397).
9. Fumarate <=> (S)-Malate. (S)-Malate <=> Fumarate + H2O (R01082, EC 4.2.1.2). Catalysed by fumarate hydratase, class I: fumB (Gmet_2570).
10. (S)-Malate <=> Oxaloacetate. (S)-Malate + NAD+ <=> Oxaloacetate + NADH + H+ (R00342, EC 1.1.1.37). Catalysed by malate dehydrogenase: mdh (Gmet_1360).

## Reaction sequence 3
1. beta-D-Glucose 6-phosphate <=> D-Glucono-1,5-lactone 6-phosphate. beta-D-Glucose 6-phosphate + NADP+ <=> D-Glucono-1,5-lactone 6-phosphate + NADPH + H+ (R02736, EC 1.1.1.363, 1.1.1.49). Catalysed by glucose-6-phosphate 1-dehydrogenase: zwf (Gmet_2619). Alternatively: beta-D-Glucose 6-phosphate + NAD+ <=> D-Glucono-1,5-lactone 6-phosphate + NADH + H+ (R10907, EC 1.1.1.363). Catalysed by glucose-6-phosphate 1-dehydrogenase: zwf.
2. D-Glucono-1,5-lactone 6-phosphate <=> 6-Phospho-D-gluconate. D-Glucono-1,5-lactone 6-phosphate + H2O <=> 6-Phospho-D-gluconate (R02035, EC 3.1.1.31). Catalysed by 6-phosphogluconolactonase: pgl (Gmet_2618).
3. 6-Phospho-D-gluconate <=> D-Ribulose 5-phosphate. 6-Phospho-D-gluconate + NADP+ <=> D-Ribulose 5-phosphate + CO2 + NADPH + H+ (R01528, EC 1.1.1.44). Catalysed by 6-phosphogluconate dehydrogenase: gnd (Gmet_2620). Alternatively: 6-Phospho-D-gluconate + NAD+ <=> D-Ribulose 5-phosphate + CO2 + NADH + H+ (R10221, EC 1.1.1.343). Catalysed by 6-phosphogluconate dehydrogenase: gnd.
4. D-Ribulose 5-phosphate <=> D-Xylulose 5-phosphate (R01529, EC 5.1.3.1). Catalysed by ribulose-phosphate 3-epimerase: rpe (Gmet_0067).
5. From the product of step 3: D-Ribulose 5-phosphate <=> D-Ribose 5-phosphate. D-Ribose 5-phosphate <=> D-Ribulose 5-phosphate (R01056, EC 5.3.1.6). Catalysed by ribose 5-phosphate isomerase B: rpiB-1 (Gmet_1604), rpiB-2 (Gmet_2621).
6. D-Ribose 5-phosphate + D-Xylulose 5-phosphate <=> Sedoheptulose 7-phosphate + D-Glyceraldehyde 3-phosphate. Sedoheptulose 7-phosphate + D-Glyceraldehyde 3-phosphate <=> D-Ribose 5-phosphate + D-Xylulose 5-phosphate (R01641, EC 2.2.1.1). Catalysed by transketolase: tkt (Gmet_0178), tklA (Gmet_0551), tklB (Gmet_0552).
7. Sedoheptulose 7-phosphate + D-Glyceraldehyde 3-phosphate <=> D-Erythrose 4-phosphate + D-Fructose 6-phosphate (R08575, EC 2.2.1.2). Catalysed by transaldolase: Gmet_0497.
8. D-Erythrose 4-phosphate + D-Xylulose 5-phosphate <=> D-Fructose 6-phosphate + D-Glyceraldehyde 3-phosphate. D-Fructose 6-phosphate + D-Glyceraldehyde 3-phosphate <=> D-Erythrose 4-phosphate + D-Xylulose 5-phosphate (R01067, EC 2.2.1.1). Catalysed by transketolase: tkt, tklA, tklB.
9. D-Fructose 6-phosphate <=> alpha-D-Glucose 6-phosphate. alpha-D-Glucose 6-phosphate <=> D-Fructose 6-phosphate (R13199, EC 5.3.1.9). Catalysed by glucose-6-phosphate isomerase: pgi (Gmet_2458).
10. alpha-D-Glucose 6-phosphate <=> beta-D-Glucose 6-phosphate (R02739, EC 5.3.1.9). Catalysed by glucose-6-phosphate isomerase: pgi.

## Reaction sequence 4
1. Pyruvate <=> (S)-2-Acetolactate. (S)-2-Acetolactate + CO2 <=> 2 Pyruvate (R00226, EC 2.2.1.6). Catalysed by acetolactate synthase I/II/III large subunit: ilvB (Gmet_1260); acetolactate synthase I/III small subunit: ilvN (Gmet_1261).
2. (S)-2-Acetolactate <=> 3-Hydroxy-3-methyl-2-oxobutanoic acid (R05071, EC 1.1.1.86). Catalysed by ketol-acid reductoisomerase: ilvC (Gmet_1262).
3. 3-Hydroxy-3-methyl-2-oxobutanoic acid => (R)-2,3-Dihydroxy-3-methylbutanoate. (R)-2,3-Dihydroxy-3-methylbutanoate + NADP+ <=> 3-Hydroxy-3-methyl-2-oxobutanoic acid + NADPH + H+ (R04440, EC 1.1.1.86). Catalysed by ketol-acid reductoisomerase: ilvC.
  Alternative to steps 2-3: (S)-2-Acetolactate => (R)-2,3-Dihydroxy-3-methylbutanoate. (R)-2,3-Dihydroxy-3-methylbutanoate + NADP+ <=> (S)-2-Acetolactate + NADPH + H+ (R04439, EC 1.1.1.86). Catalysed by ketol-acid reductoisomerase: ilvC.
4. (R)-2,3-Dihydroxy-3-methylbutanoate <=> 3-Methyl-2-oxobutanoic acid. (R)-2,3-Dihydroxy-3-methylbutanoate <=> 3-Methyl-2-oxobutanoic acid + H2O (R04441, EC 4.2.1.9). Catalysed by dihydroxy-acid dehydratase: ilvD (Gmet_1259).
5. 3-Methyl-2-oxobutanoic acid <=> L-Valine. L-Valine + 2-Oxoglutarate <=> 3-Methyl-2-oxobutanoic acid + L-Glutamate (R01214, EC 2.6.1.42). Catalysed by branched-chain amino acid aminotransferase: ilvE (Gmet_2853).
6. New starting compound: 2-Oxobutanoate <=> (S)-2-Aceto-2-hydroxybutanoate. Pyruvate + 2-Oxobutanoate <=> (S)-2-Aceto-2-hydroxybutanoate + CO2 (R08648, EC 2.2.1.6). Catalysed by acetolactate synthase I/II/III large subunit: ilvB; acetolactate synthase I/III small subunit: ilvN.
7. (S)-2-Aceto-2-hydroxybutanoate <=> (R)-3-Hydroxy-3-methyl-2-oxopentanoate (R05069, EC 1.1.1.86). Catalysed by ketol-acid reductoisomerase: ilvC.
8. (R)-3-Hydroxy-3-methyl-2-oxopentanoate => (R)-2,3-Dihydroxy-3-methylpentanoate. (R)-2,3-Dihydroxy-3-methylpentanoate + NADP+ <=> (R)-3-Hydroxy-3-methyl-2-oxopentanoate + NADPH + H+ (R05068, EC 1.1.1.86). Catalysed by ketol-acid reductoisomerase: ilvC.
9. (R)-2,3-Dihydroxy-3-methylpentanoate <=> (S)-3-Methyl-2-oxopentanoic acid. (R)-2,3-Dihydroxy-3-methylpentanoate <=> (S)-3-Methyl-2-oxopentanoic acid + H2O (R05070, EC 4.2.1.9). Catalysed by dihydroxy-acid dehydratase: ilvD.
10. (S)-3-Methyl-2-oxopentanoic acid <=> L-Isoleucine. L-Isoleucine + 2-Oxoglutarate <=> (S)-3-Methyl-2-oxopentanoic acid + L-Glutamate (R02199, EC 2.6.1.42). Catalysed by branched-chain amino acid aminotransferase: ilvE.

## Reaction sequence 5
1. Oxaloacetate <=> Phosphoenolpyruvate. GTP + Oxaloacetate <=> GDP + Phosphoenolpyruvate + CO2 (R00431, EC 4.1.1.32). Catalysed by phosphoenolpyruvate carboxykinase (GTP): pckA (Gmet_2638). Alternatively: ITP + Oxaloacetate <=> IDP + Phosphoenolpyruvate + CO2 (R00726, EC 4.1.1.32). Catalysed by phosphoenolpyruvate carboxykinase (GTP): pckA. Alternatively: ATP + Oxaloacetate <=> ADP + Phosphoenolpyruvate + CO2 (R00341, EC 4.1.1.49). Catalysed by phosphoenolpyruvate carboxykinase (ATP): Gmet_3169.
2. Phosphoenolpyruvate <=> 2-Phospho-D-glycerate. 2-Phospho-D-glycerate <=> Phosphoenolpyruvate + H2O (R00658, EC 4.2.1.11). Catalysed by enolase 1/2/3: eno (Gmet_2372).
3. 2-Phospho-D-glycerate <=> 3-Phospho-D-glycerate (R01518, EC 5.4.2.11, 5.4.2.12). Catalysed by 2,3-bisphosphoglycerate-dependent phosphoglycerate mutase: gpmA (Gmet_1653); 2,3-bisphosphoglycerate-independent phosphoglycerate mutase: gpmI (Gmet_3203); 2,3-bisphosphoglycerate-independent phosphoglycerate mutase: Gmet_1428.
4. 3-Phospho-D-glycerate <=> 3-Phospho-D-glyceroyl phosphate. ATP + 3-Phospho-D-glycerate <=> ADP + 3-Phospho-D-glyceroyl phosphate (R01512, EC 2.7.2.3). Catalysed by phosphoglycerate kinase: pgk (Gmet_1947).
5. 3-Phospho-D-glyceroyl phosphate <=> D-Glyceraldehyde 3-phosphate. D-Glyceraldehyde 3-phosphate + Orthophosphate + NAD+ <=> 3-Phospho-D-glyceroyl phosphate + NADH + H+ (R01061, EC 1.2.1.12). Catalysed by glyceraldehyde 3-phosphate dehydrogenase (phosphorylating): gapB (Gmet_1211), gapA (Gmet_1946).
6. D-Glyceraldehyde 3-phosphate <=> Glycerone phosphate (R01015, EC 5.3.1.1). Catalysed by triosephosphate isomerase (TIM): tpi (Gmet_1948).
7. Glycerone phosphate + D-Glyceraldehyde 3-phosphate <=> D-Fructose 1,6-bisphosphate. D-Fructose 1,6-bisphosphate <=> Glycerone phosphate + D-Glyceraldehyde 3-phosphate (R01068, EC 4.1.2.13). Catalysed by fructose-bisphosphate aldolase, class II: Gmet_1761, Gmet_2383.
8. D-Fructose 1,6-bisphosphate <=> D-Fructose 6-phosphate. D-Fructose 1,6-bisphosphate + H2O <=> D-Fructose 6-phosphate + Orthophosphate (R00762, EC 3.1.3.11). Catalysed by fructose-1,6-bisphosphatase I: fbp (Gmet_1921).

## Reaction sequence 6
1. alpha-D-Glucose <=> alpha-D-Glucose 6-phosphate. ATP + alpha-D-Glucose <=> ADP + alpha-D-Glucose 6-phosphate (R01786, EC 2.7.1.2). Catalysed by glucokinase: Gmet_1639.
2. alpha-D-Glucose 6-phosphate <=> D-Fructose 6-phosphate. Reaction R13199 (pgi), as in step 9 of reaction sequence 3.
3. D-Fructose 6-phosphate <=> D-Fructose 1,6-bisphosphate. ATP + D-Fructose 6-phosphate <=> ADP + D-Fructose 1,6-bisphosphate (R00756, EC 2.7.1.11). Catalysed by 6-phosphofructokinase 1: pfk-2 (Gmet_0938); ATP-dependent phosphofructokinase / diphosphate-dependent phosphofructokinase: pfk-1 (Gmet_1640).
4. D-Fructose 1,6-bisphosphate <=> Glycerone phosphate + D-Glyceraldehyde 3-phosphate. Reaction R01068 (Gmet_1761, Gmet_2383), as in step 7 of reaction sequence 5.
5. Glycerone phosphate <=> D-Glyceraldehyde 3-phosphate. Reaction R01015 (tpi), as in step 6 of reaction sequence 5.
6. D-Glyceraldehyde 3-phosphate <=> 3-Phospho-D-glyceroyl phosphate. Reaction R01061 (gapB, gapA), as in step 5 of reaction sequence 5.
7. 3-Phospho-D-glyceroyl phosphate <=> 3-Phospho-D-glycerate. Reaction R01512 (pgk), as in step 4 of reaction sequence 5.
8. 3-Phospho-D-glycerate <=> 2-Phospho-D-glycerate. Reaction R01518 (gpmA, gpmI, Gmet_1428), as in step 3 of reaction sequence 5.
9. 2-Phospho-D-glycerate <=> Phosphoenolpyruvate. Reaction R00658 (eno), as in step 2 of reaction sequence 5.
10. Phosphoenolpyruvate <=> Pyruvate. ATP + Pyruvate <=> ADP + Phosphoenolpyruvate (R00200, EC 2.7.1.40). Catalysed by pyruvate kinase: pyk (Gmet_0122).

## Reaction sequence 7
1. Cob(II)yrinate a,c diamide <=> Adenosyl cobyrinate a,c diamide. 2 ATP + 2 Cob(II)yrinate a,c diamide + [Reduced NADPH---hemoprotein reductase] <=> 2 Triphosphate + 2 Adenosyl cobyrinate a,c diamide + [Oxidized NADPH---hemoprotein reductase] (R12184, EC 2.5.1.17). Catalysed by cob(I)alamin adenosyltransferase: cobA (Gmet_1573).
2. Adenosyl cobyrinate a,c diamide <=> Adenosyl cobyrinate hexaamide. Adenosyl cobyrinate a,c diamide + 4 L-Glutamine + 4 ATP + 4 H2O <=> Adenosyl cobyrinate hexaamide + 4 L-Glutamate + 4 Orthophosphate + 4 ADP (R05225, EC 6.3.5.10). Catalysed by adenosylcobyric acid synthase: cbiH_cbiP (Gmet_0485).
3. Adenosyl cobyrinate hexaamide <=> Adenosyl cobinamide. ATP + Adenosyl cobyrinate hexaamide + (R)-1-Aminopropan-2-ol <=> ADP + Orthophosphate + Adenosyl cobinamide (R07302, EC 6.3.1.10). Catalysed by adenosylcobinamide-phosphate synthase: cbiB (Gmet_0486).
4. Adenosyl cobinamide <=> Adenosyl cobinamide phosphate. Adenosyl cobinamide + ATP <=> Adenosyl cobinamide phosphate + ADP (R05221, EC 2.7.1.156). Catalysed by adenosylcobinamide kinase / adenosylcobinamide-phosphate guanylyltransferase: cobU (Gmet_0466). Alternatively: Adenosyl cobinamide + GTP <=> Adenosyl cobinamide phosphate + GDP (R06558, EC 2.7.1.156). Catalysed by adenosylcobinamide kinase / adenosylcobinamide-phosphate guanylyltransferase: cobU.
  Alternative to steps 3-4: Adenosyl cobyrinate hexaamide <=> Adenosyl cobinamide phosphate. Adenosyl cobyrinate hexaamide + D-1-Aminopropan-2-ol O-phosphate + ATP <=> Adenosyl cobinamide phosphate + ADP + Orthophosphate (R06529, EC 6.3.1.10). Catalysed by adenosylcobinamide-phosphate synthase: cbiB.
5. Adenosyl cobinamide phosphate <=> Adenosine-GDP-cobinamide. Adenosyl cobinamide phosphate + GTP <=> Adenosine-GDP-cobinamide + Diphosphate (R05222, EC 2.7.7.62). Catalysed by adenosylcobinamide kinase / adenosylcobinamide-phosphate guanylyltransferase: cobU.
6. New starting compound: Dimethylbenzimidazole <=> N1-(5-Phospho-alpha-D-ribosyl)-5,6-dimethylbenzimidazole. Nicotinate D-ribonucleotide + Dimethylbenzimidazole <=> Nicotinate + N1-(5-Phospho-alpha-D-ribosyl)-5,6-dimethylbenzimidazole + H+ (R04148, EC 2.4.2.21). Catalysed by nicotinate-nucleotide--dimethylbenzimidazole phosphoribosyltransferase: cobT (Gmet_0467).
7. N1-(5-Phospho-alpha-D-ribosyl)-5,6-dimethylbenzimidazole <=> alpha-Ribazole. N1-(5-Phospho-alpha-D-ribosyl)-5,6-dimethylbenzimidazole + H2O <=> alpha-Ribazole + Orthophosphate (R04594, EC 3.1.3.73). Catalysed by alpha-ribazole phosphatase: cobC (Gmet_0469).
8. Adenosine-GDP-cobinamide + alpha-Ribazole <=> Cobamide coenzyme. Cobamide coenzyme + GMP <=> Adenosine-GDP-cobinamide + alpha-Ribazole (R05223, EC 2.7.8.26). Catalysed by adenosylcobinamide-GDP ribazoletransferase: cobS (Gmet_0468).

## Reaction sequence 8
1. Malonyl-[acyl-carrier protein] <=> Malonyl-[acp] methyl ester. S-Adenosyl-L-methionine + Malonyl-[acyl-carrier protein] <=> S-Adenosyl-L-homocysteine + Malonyl-[acp] methyl ester (R09543, EC 2.1.1.197). Catalysed by malonyl-CoA O-methyltransferase: bioC (Gmet_0844).
2. Malonyl-[acp] methyl ester <=> 3-Ketoglutaryl-[acp] methyl ester. Malonyl-[acp] methyl ester + Malonyl-[acyl-carrier protein] <=> 3-Ketoglutaryl-[acp] methyl ester + CO2 + Acyl-carrier protein (R10115, EC 2.3.1.179, 2.3.1.41). Catalysed by 3-oxoacyl-[acyl-carrier-protein] synthase I: Gmet_0287; 3-oxoacyl-[acyl-carrier-protein] synthase II: fabF-2, fabF-1, Gmet_1696.
3. 3-Ketoglutaryl-[acp] methyl ester <=> 3-Hydroxyglutaryl-[acp] methyl ester. 3-Ketoglutaryl-[acp] methyl ester + NADPH + H+ <=> 3-Hydroxyglutaryl-[acp] methyl ester + NADP+ (R10116, EC 1.1.1.100). Catalysed by 3-oxoacyl-[acyl-carrier protein] reductase: fabG-2, fabG-1, Gmet_2059.
4. 3-Hydroxyglutaryl-[acp] methyl ester <=> Enoylglutaryl-[acp] methyl ester. 3-Hydroxyglutaryl-[acp] methyl ester <=> Enoylglutaryl-[acp] methyl ester + H2O (R10117, EC 4.2.1.59). Catalysed by 3-hydroxyacyl-[acyl-carrier-protein] dehydratase: fabZ-1, fabZ-2.
5. Enoylglutaryl-[acp] methyl ester <=> Glutaryl-[acp] methyl ester. Enoylglutaryl-[acp] methyl ester + NADPH + H+ <=> Glutaryl-[acp] methyl ester + NADP+ (R10118, EC 1.3.1.10). Catalysed by enoyl-[acyl-carrier protein] reductase I: fabI.
6. Glutaryl-[acp] methyl ester <=> 3-Ketopimeloyl-[acp] methyl ester. Glutaryl-[acp] methyl ester + Malonyl-[acyl-carrier protein] <=> 3-Ketopimeloyl-[acp] methyl ester + CO2 + Acyl-carrier protein (R10119, EC 2.3.1.179, 2.3.1.41). Catalysed by 3-oxoacyl-[acyl-carrier-protein] synthase I: Gmet_0287; 3-oxoacyl-[acyl-carrier-protein] synthase II: fabF-2, fabF-1, Gmet_1696.
7. 3-Ketopimeloyl-[acp] methyl ester <=> 3-Hydroxypimeloyl-[acp] methyl ester. 3-Ketopimeloyl-[acp] methyl ester + NADPH + H+ <=> 3-Hydroxypimeloyl-[acp] methyl ester + NADP+ (R10120, EC 1.1.1.100). Catalysed by 3-oxoacyl-[acyl-carrier protein] reductase: fabG-2, fabG-1, Gmet_2059.
8. 3-Hydroxypimeloyl-[acp] methyl ester <=> Enoylpimeloyl-[acp] methyl ester. 3-Hydroxypimeloyl-[acp] methyl ester <=> Enoylpimeloyl-[acp] methyl ester + H2O (R10121, EC 4.2.1.59). Catalysed by 3-hydroxyacyl-[acyl-carrier-protein] dehydratase: fabZ-1, fabZ-2.
9. Enoylpimeloyl-[acp] methyl ester <=> Pimeloyl-[acyl-carrier protein] methyl ester. Enoylpimeloyl-[acp] methyl ester + NADPH + H+ <=> Pimeloyl-[acyl-carrier protein] methyl ester + NADP+ (R10122, EC 1.3.1.10). Catalysed by enoyl-[acyl-carrier protein] reductase I: fabI.
10. Pimeloyl-[acyl-carrier protein] methyl ester <=> Pimeloyl-[acyl-carrier protein]. Pimeloyl-[acyl-carrier protein] methyl ester + H2O <=> Pimeloyl-[acyl-carrier protein] + Methanol (R09725, EC 3.1.1.85). Catalysed by pimeloyl-[acyl-carrier protein] methyl ester esterase: bioH (Gmet_0843).

## Reaction sequence 9
1. L-Aspartate <=> 4-Phospho-L-aspartate. ATP + L-Aspartate <=> ADP + 4-Phospho-L-aspartate (R00480, EC 2.7.2.4). Catalysed by aspartate kinase: Gmet_1880.
2. 4-Phospho-L-aspartate <=> L-Aspartate 4-semialdehyde. L-Aspartate 4-semialdehyde + Orthophosphate + NADP+ <=> 4-Phospho-L-aspartate + NADPH + H+ (R02291, EC 1.2.1.11). Catalysed by aspartate-semialdehyde dehydrogenase: asd-2 (Gmet_0603), asd-1 (Gmet_0604).
3. L-Aspartate 4-semialdehyde <=> (2S,4S)-4-Hydroxy-2,3,4,5-tetrahydrodipicolinate. L-Aspartate 4-semialdehyde + Pyruvate <=> (2S,4S)-4-Hydroxy-2,3,4,5-tetrahydrodipicolinate + H2O (R10147, EC 4.3.3.7). Catalysed by 4-hydroxy-tetrahydrodipicolinate synthase: dapA (Gmet_0211).
4. (2S,4S)-4-Hydroxy-2,3,4,5-tetrahydrodipicolinate <=> 2,3,4,5-Tetrahydrodipicolinate. 2,3,4,5-Tetrahydrodipicolinate + NAD+ + H2O <=> (2S,4S)-4-Hydroxy-2,3,4,5-tetrahydrodipicolinate + NADH + H+ (R04198, EC 1.17.1.8). Catalysed by 4-hydroxy-tetrahydrodipicolinate reductase: dapB (Gmet_0212). Alternatively: 2,3,4,5-Tetrahydrodipicolinate + NADP+ + H2O <=> (2S,4S)-4-Hydroxy-2,3,4,5-tetrahydrodipicolinate + NADPH + H+ (R04199, EC 1.17.1.8). Catalysed by 4-hydroxy-tetrahydrodipicolinate reductase: dapB.
5. 2,3,4,5-Tetrahydrodipicolinate <=> LL-2,6-Diaminoheptanedioate. LL-2,6-Diaminoheptanedioate + 2-Oxoglutarate <=> 2,3,4,5-Tetrahydrodipicolinate + L-Glutamate + H2O (R07613, EC 2.6.1.83). Catalysed by LL-diaminopimelate aminotransferase: dapL (Gmet_0213).
6. LL-2,6-Diaminoheptanedioate <=> meso-2,6-Diaminoheptanedioate (R02735, EC 5.1.1.7). Catalysed by diaminopimelate epimerase: dapF (Gmet_2992).

This pathway is Metabolic pathways - Geobacter metallireducens.
KEGG pathway gme01100
Class: Pathway map
